Cardiolipin Biosynthesis CL(18:4(6Z,9Z,12Z,15Z)/18:0/16:1(9Z)/20:2(11Z,14Z)) (SMP0297563)

Organism: Mus musculus
Category: Metabolite Pathway / Metabolic

Description
Cardiolipin (CL) is an important component of the inner mitochondrial membrane where it constitutes about 20% of the total lipid composition. It is essential for the optimal function of numerous enzymes that are involved in mitochondrial energy metabolism (Wikipedia). Cardiolipin biosynthesis occurs mainly in the mitochondria, but there also exists an alternative synthesis route for CDP-diacylglycerol that takes place in the endoplasmic reticulum. This second route may supplement this pathway. All membrane-localized enzymes are coloured dark green in the image. First, dihydroxyacetone phosphate (or glycerone phosphate) from glycolysis is used by the cytosolic enzyme glycerol-3-phosphate dehydrogenase [NAD(+)] to synthesize sn-glycerol 3-phosphate. Second, the mitochondrial outer membrane enzyme glycerol-3-phosphate acyltransferase esterifies an acyl-group to the sn-1 position of sn-glycerol 3-phosphate to form 1-acyl-sn-glycerol 3-phosphate (lysophosphatidic acid or LPA). Third, the enzyme 1-acyl-sn-glycerol-3-phosphate acyltransferase converts LPA into phosphatidic acid (PA or 1,2-diacyl-sn-glycerol 3-phosphate) by esterifying an acyl-group to the sn-2 position of the glycerol backbone. PA is then transferred to the inner mitochondrial membrane to continue cardiolipin synthesis. Fourth, magnesium-dependent phosphatidate cytidylyltransferase catalyzes the conversion of PA into CDP-diacylglycerol. Fifth, CDP-diacylglycerol--glycerol-3-phosphate 3-phosphatidyltransferase synthesizes phosphatidylglycerophosphate (PGP). Sixth, phosphatidylglycerophosphatase and protein-tyrosine phosphatase dephosphorylates PGP to form phosphatidylglycerol (PG). Last, cardiolipin synthase catalyzes the synthesis of cardiolipin by transferring a phosphatidyl group from a second CDP-diacylglycerol to PG. It requires a divalent metal cation cofactor.

References
PMID 3027100, PMID 3755721, PMID 3015943, PMID 1721057, PMID 16682971, PMID 16141072